ecModel_batch (SysBioChalmers/EnzymeConstrained_humanModels): beta-Alanine metabolism
Organism: Homo sapiens
12 reactions and 15 genes.
The model file names no subsystems; reactions are grouped by the subsystem or pathway that their identifiers have in BiGG, VMH, KEGG or MetaCyc, so a group may be only a fragment of its pathway.

reaction | equation | compartment | EC | gene rule | PMID
arm_HMR_4079: (arm) | 3-amino-propanal + H2O + NADP+ => pmet_HMR_4079 | cytosol | - | ALDH3A2 or ALDH2 or ALDH1B1 or ALDH9A1 or ALDH7A1 | -
HMR_4174No1: (No1) | aspartate [cytosol] + 3.6075e-05 prot_Q99259 [extracellular] => beta-alanine [cytosol] + CO2 [cytosol] | several | - | GAD1 | -
HMR_4425No1: (No1) | ATP [cytosol] + beta-alanine [cytosol] + histidine [cytosol] + 5.9577e-05 prot_A5YM72 [extracellular] => AMP [cytosol] + carnosine [cytosol] + PPi [cytosol] | several | - | CARNS1 | -
arm_HMR_4427: (arm) | carnosine + H2O => pmet_HMR_4427 | cytosol | - | CNDP2 or CNDP1 | -
arm_HMR_4688: (arm) | 4-aminobutanal + H2O + NAD+ => pmet_HMR_4688 | mitochondria | - | ALDH3A2 or ALDH2 or ALDH1B1 or ALDH9A1 or ALDH7A1 | -
HMR_4689No1: (No1) | 4-aminobutanal [cytosol] + H2O [cytosol] + NAD+ [cytosol] + 7.93651e-05 prot_P49189 [extracellular] => 4-aminobutyrate [cytosol] + H+ [cytosol] + NADH [cytosol] | several | - | ALDH9A1 | -
arm_HMR_4735: (arm) | acrylyl-CoA + H2O => pmet_HMR_4735 | mitochondria | - | HADHA or ECHS1 | -
arm_HMR_7992: (arm) | 1,3-diaminopropane + H2O + O2 => pmet_HMR_7992 | cytosol | - | AOC1 or AOC3 or AOC2 | -
arm_HMR_7993: (arm) | 3-amino-propanal + H2O + NAD+ => pmet_HMR_7993 | cytosol | - | ALDH3A2 or ALDH2 or ALDH1B1 or ALDH9A1 or ALDH7A1 | -
arm_HMR_4735_REV: (reversible) (arm) | 3-hydroxypropionyl-CoA => pmet_HMR_4735_REV | mitochondria | - | HADHA or ECHS1 | -
HMR_4330No1: (No1) | 3-oxopropanoate [mitochondria] + glutamate [mitochondria] + 9.52381e-06 prot_P80404 [extracellular] => AKG [mitochondria] + beta-alanine [mitochondria] | several | - | ABAT | -
HMR_4330_REVNo1: (reversible) (No1) | AKG [mitochondria] + beta-alanine [mitochondria] + 9.52381e-06 prot_P80404 [extracellular] => 3-oxopropanoate [mitochondria] + glutamate [mitochondria] | several | - | ABAT | -

Genes: ALDH3A2, ALDH2, ALDH1B1, ALDH9A1, ALDH7A1, GAD1, ABAT, CARNS1, CNDP2, CNDP1, HADHA, ECHS1, AOC1, AOC3, AOC2